2,5-xylenol and 3,5-xylenol degradation in an organism or community that the file does not name
Subsystem of MGYG000311145.gff (ParkinsonLab/ChickenGIT_modeling), a genome-scale metabolic model of an organism or community that the file does not name. It holds 10 reactions and 3 genes.

1. 4-Hydroxybenzaldehyde:NADP+ oxidoreductase, EC 1.2.1.7
   H2O + NADP + p-Hydroxybenzaldehyde ⇌ 2 H+ + NADPH + 4-Hydroxybenzoate  (cytosol)
   Genes: MGYG000311145_1_8085_9359

2. benzaldehyde:NADP+ oxidoreductase, EC 1.2.1.7
   H2O + NADP + Benzaldehyde ⇌ 2 H+ + NADPH + Benzoate  (cytosol)
   Genes: MGYG000311145_1_8085_9359

3. Phenylethylalcohol:NAD+ oxidoreductase, EC 1.1.1.1
   NAD + 2-phenylethanol ⇌ H+ + NADH + alpha-Tolualdehyde  (cytosol)
   Genes: MGYG000311145_19_11470_12654

4. 4-Hydroxyphenylethanol:NAD+ oxidoreductase, EC 1.1.1.1
   NAD + Tyrosol ⇌ H+ + NADH + 4-Hydroxyphenylacetaldehyde  (cytosol)
   Genes: MGYG000311145_19_11470_12654

5. p-Methylbenzaldehyde:NADP+ oxidoreductase, EC 1.2.1.7
   H2O + NADP + p-Tolualdehyde ⇌ 2 H+ + NADPH + Toluate  (cytosol)
   Genes: MGYG000311145_19_13905_15338 or MGYG000311145_1_8085_9359

6. Benzaldehyde dehydrogenase, EC 1.2.1.7
   H2O + NAD + p-Tolualdehyde ⇌ 2 H+ + NADH + Toluate  (cytosol)
   Genes: MGYG000311145_1_8085_9359

7. rxn03934, EC 1.2.1.7
   H2O + NADP + o-Tolualdehyde ⇌ 2 H+ + NADPH + o-Toluate  (cytosol)
   Genes: MGYG000311145_19_13905_15338 or MGYG000311145_1_8085_9359

8. rxn03935, EC 1.2.1.7
   H2O + NADP + m-Tolualdehyde ⇌ 2 H+ + NADPH + m-toluate  (cytosol)
   Genes: MGYG000311145_19_13905_15338 or MGYG000311145_1_8085_9359

9. Benzaldehyde dehydrogenase, EC 1.2.1.7
   H2O + NAD + m-Tolualdehyde ⇌ 2 H+ + NADH + m-toluate  (cytosol)
   Genes: MGYG000311145_1_8085_9359

10. 3-hydroxybenzaldehyde:NADP+ oxidoreductase, EC 1.2.1.7
   H2O + NADP + 3-Hydroxybenzaldehyde ⇌ 2 H+ + NADPH + 3-Hydroxybenzoate  (cytosol)
   Genes: MGYG000311145_1_8085_9359